Terpenoid backbone biosynthesis in Mycobacterium tuberculosis KZN 605
Subsystem of Path2Models BMID000000142107, a genome-scale metabolic model of Mycobacterium tuberculosis KZN 605. It holds 17 reactions and 26 genes.
The model assigns no subsystems; reactions are grouped by the KEGG pathway of their KEGG reaction, so a group may be only a fragment of its pathway. Arrows are two-way because the pipeline did not curate directions.

1. Acetyl-CoA:acetyl-CoA C-acetyltransferase (MNXR341_i), EC 2.3.1.16, 2.3.1.9
   CoA + acetoacetyl-CoA(4-) <-> 2 acetyl-CoA(4-)  (intracellular)
   Genes: TBXG_000246 or TBXG_002109 or TBXG_002635 or TBXG_002828 or TBXG_002893 or TBXG_003054 or TBXG_003110 or TBXG_003538 or TBXG_003561 or TBXG_003571

2. 1-Deoxy-D-xylulose-5-phosphate pyruvate-lyase (carboxylating) (MNXR1819_i), EC 2.2.1.7
   H(+) + pyruvate + D-glyceraldehyde 3-phosphate <-> CO(2) + 1-deoxy-D-xylulose 5-phosphate(2-)  (intracellular)
   Genes: TBXG_001282 or TBXG_003407

3. 1-Deoxy-D-xylulose-5-phosphate isomeroreductase (MNXR1818_i), EC 1.1.1.267
   H(+) + NADPH + 1-deoxy-D-xylulose 5-phosphate(2-) <-> 2-C-methyl-D-erythritol 4-phosphate(2-) + NADP(+)  (intracellular)
   Genes: TBXG_001089

4. CTP: 2-C-Methyl-D-erythritol 4-phosphate cytidylyltransferase (MNXR3483_i), EC 2.7.7.60
   H(+) + diphosphate(3-) + 4-CDP-2-C-methyl-D-erythritol(2-) <-> H(+) + 2-C-methyl-D-erythritol 4-phosphate(2-) + CTP(3-)  (intracellular)
   Genes: TBXG_003596

5. dimethyallyl diphosphate:NADP+ oxidoreductase (MNXR57608_i), EC 1.17.1.2
   Dimethylallyl diphosphate + H2O + NADP(+) <-> H(+) + NADPH + 1-hydroxy-2-methyl-2-(E)-butenyl 4-diphosphate  (intracellular)
   Genes: TBXG_002853 or TBXG_003408

6. (E)-4-hydroxy-3-methylbut-2-en-1-yl-diphosphate:oxidized ferredoxin oxidoreductase (hydrating) (MNXR57061_i), EC 1.17.7.1
   H(+) + 2-C-methyl-D-erythritol 2,4-cyclic diphosphate(2-) + 2 reduced ferredoxin <-> 2 oxidized ferredoxin + H2O + 1-hydroxy-2-methyl-2-(E)-butenyl 4-diphosphate  (intracellular)
   Genes: TBXG_001091

7. R08210 (MNXR55241_i), EC 1.17.1.2
   Dimethylallyl diphosphate + H2O + NAD(+) <-> H(+) + NADH(2-) + 1-hydroxy-2-methyl-2-(E)-butenyl 4-diphosphate  (intracellular)
   Genes: TBXG_002853 or TBXG_003408

8. isopentenyl-diphosphate:NAD(P)+ oxidoreductase (MNXR57060_i), EC 1.17.1.2
   H2O + NADP(+) + Isopentenyl diphosphate <-> H(+) + NADPH + 1-hydroxy-2-methyl-2-(E)-butenyl 4-diphosphate  (intracellular)
   Genes: TBXG_002853 or TBXG_003408

9. isopentenyl-diphosphate:NAD+ oxidoreductase (MNXR55660_i), EC 1.17.1.2
   H2O + NAD(+) + Isopentenyl diphosphate <-> H(+) + NADH(2-) + 1-hydroxy-2-methyl-2-(E)-butenyl 4-diphosphate  (intracellular)
   Genes: TBXG_002853 or TBXG_003408

10. ATP:4-(Cytidine 5'-diphospho)-2-C-methyl-D-erythritol 2-phosphotransferase (MNXR1102_i), EC 2.7.1.148
   H(+) + 4-CDP-2-C-methyl-D-erythritol 2-phosphate + ADP <-> 4-CDP-2-C-methyl-D-erythritol(2-) + ATP  (intracellular)
   Genes: TBXG_002956

11. 2-Phospho-4-(cytidine 5'-diphospho)-2-C-methyl-D-erythritol CMP-lyase (cyclizing) (MNXR3474_i), EC 4.6.1.12
   4-CDP-2-C-methyl-D-erythritol 2-phosphate <-> 2-C-methyl-D-erythritol 2,4-cyclic diphosphate(2-) + CMP  (intracellular)
   Genes: TBXG_003595

12. Isopentenyl-diphosphate delta3-delta2-isomerase (MNXR55657_i), EC 5.3.3.2
   Dimethylallyl diphosphate <-> Isopentenyl diphosphate  (intracellular)
   Genes: TBXG_002231

13. GPPSYN-RXN (MNXR55238_i), EC 2.5.1.1, 2.5.1.10, 2.5.1.29
   Dimethylallyl diphosphate + Isopentenyl diphosphate <-> Geranyl diphosphate + diphosphate(3-)  (intracellular)
   Genes: TBXG_001792 or TBXG_003409 or TBXG_003424

14. Z-farnesyl diphosphate synthase (MNXR57259_i), EC 2.5.1.68
   3 H(+) + Geranyl diphosphate + Isopentenyl diphosphate <-> diphosphate(3-) + (2Z,6E)-Farnesyl diphosphate  (intracellular)
   Genes: TBXG_002881

15. Geranyl-diphosphate:isopentenyl-diphosphate geranyltrans-transferase (MNXR55607_i), EC 2.5.1.1, 2.5.1.10, 2.5.1.29
   Geranyl diphosphate + Isopentenyl diphosphate <-> diphosphate(3-) + Farnesyl diphosphate  (intracellular)
   Genes: TBXG_001792 or TBXG_003409 or TBXG_003424

16. trans,trans-Farnesyl-diphosphate:isopentenyl-diphosphate farnesyltranstransferase (MNXR55435_i), EC 2.5.1.29
   Farnesyl diphosphate + Isopentenyl diphosphate <-> diphosphate(3-) + Geranylgeranyl diphosphate  (intracellular)
   Genes: TBXG_001792 or TBXG_003409 or TBXG_003424

17. (2E,6E)-farnesyl-diphosphate:isopentenyl-diphosphate farnesyltranstransferase (adding 4 isopentenyl units) (MNXR57009_i), EC 2.5.1.30
   Farnesyl diphosphate + 4 Isopentenyl diphosphate <-> 4 diphosphate(3-) + all-trans-Heptaprenyl diphosphate  (intracellular)
   Genes: TBXG_000564 or TBXG_002979